# Phosphatidylcholine Biosynthesis PC(20:3(5Z,8Z,11Z)/18:2(9Z,12Z)) (SMP0131071)

Organism: Mus musculus
Category: Metabolite Pathway / Metabolic

## Summary
Phosphatidylcholines (PC) are a class of phospholipids that incorporate a phosphocholine headgroup into a diacylglycerol backbone. They are the most abundant phospholipid in eukaryotic cell membranes and has both structural and signalling roles. In eukaryotes, there exist two phosphatidylcholine biosynthesis pathways: the Kennedy pathway and the methylation pathway. The Kennedy pathway begins with the direct phosphorylation of free choline into phosphocholine followed by conversion into CDP-choline and subsequently phosphatidylcholine. It is the major synthesis route in animals. The methylation pathway involves the 3 successive methylations of phosphatidylethanolamine to form phosphatidylcholine. The first reaction of the Kennedy pathway involves the cytosol-localized enzyme choline/ethanolamine kinase catalyzing the conversion of choline into phosphocholine. Second, choline-phosphate cytidylyltransferase, localized to the endoplasmic reticulum membrane, catalyzes the conversion of phosphocholine to CDP-choline. Last, choline/ethanolaminephosphotransferase catalyzes phosphatidylcholine biosynthesis from CDP-choline. It requires either magnesium or manganese ions as cofactors. A parallel Kennedy pathway forms phosphatidylethanolamine from ethanolamine - the only difference being a different enzyme, ethanolamine-phosphate cytidylyltransferase, catalyzing the second step. Phosphatidylethanolamine is also synthesized from phosphatidylserine in the mitochondrial membrane by phosphatidylserine decarboxylase. Phosphatidylethanolamine funnels into the methylation pathway in which phosphatidylethanolamine N-methyltransferase (PEMT) then catalyzes three sequential N-methylation steps to convert phosphatidylethanolamine to phosphatidylcholine. PEMT uses S-adenosyl-L-methionine as a methyl donor.

## Reactions among these elements
1. Ethanolamine + Adenosine triphosphate => O-Phosphoethanolamine + Adenosine diphosphate + Hydrogen Ion; catalysed by Choline/ethanolamine kinase (Chka)
2. Cytidine triphosphate + O-Phosphoethanolamine => Pyrophosphate + CDP-ethanolamine; catalysed by Ethanolamine-phosphate cytidylyltransferase (Pcyt2)
3. CDP-ethanolamine + DG(20:3(5Z,8Z,11Z)/18:2(9Z,12Z)/0:0) => Cytidine monophosphate + PE(20:3(5Z,8Z,11Z)/18:2(9Z,12Z)); catalysed by Choline/ethanolaminephosphotransferase
4. S-Adenosylmethionine + PE(20:3(5Z,8Z,11Z)/18:2(9Z,12Z)) => S-Adenosylhomocysteine + PE-NMe(20:3(5Z,8Z,11Z)/18:2(9Z,12Z)); catalysed by Phosphatidylethanolamine N-methyltransferase
5. PE-NMe(20:3(5Z,8Z,11Z)/18:2(9Z,12Z)) + S-Adenosylmethionine => PE-NMe2(20:3(5Z,8Z,11Z)/18:2(9Z,12Z)) + S-Adenosylhomocysteine; catalysed by Phosphatidylethanolamine N-methyltransferase
6. S-Adenosylmethionine + PE-NMe2(20:3(5Z,8Z,11Z)/18:2(9Z,12Z)) => S-Adenosylhomocysteine + PC(20:3(5Z,8Z,11Z)/18:2(9Z,12Z)); catalysed by Phosphatidylethanolamine N-methyltransferase
7. Choline + Adenosine triphosphate => Phosphorylcholine + Adenosine diphosphate; catalysed by Choline/ethanolamine kinase (Chka)
8. Phosphorylcholine + Cytidine triphosphate + Hydrogen Ion => CDP-Choline + Pyrophosphate; catalysed by Choline-phosphate cytidylyltransferase (Pcyt1a)
9. CDP-Choline + DG(20:3(5Z,8Z,11Z)/18:2(9Z,12Z)/0:0) => Cytidine monophosphate + Hydrogen Ion + PC(20:3(5Z,8Z,11Z)/18:2(9Z,12Z)); catalysed by Choline/ethanolaminephosphotransferase
10. PS(20:3(5Z,8Z,11Z)/18:2(9Z,12Z)) => PE(20:3(5Z,8Z,11Z)/18:2(9Z,12Z)) + Carbon dioxide; catalysed by Phosphatidylserine decarboxylase

## Proteins
Ethanolamine-phosphate cytidylyltransferase (Pcyt2, Q922E4); Phosphatidylethanolamine N-methyltransferase (Pemt, Q61907); Phosphatidylethanolamine N-methyltransferase (Pemt, Q8R0I1); Choline-phosphate cytidylyltransferase; Choline/ethanolamine kinase; Choline/EthanolaminePhosphoTransferase

## Genes in the diagram
Chka, Cept1

## Metabolites
Adenosine diphosphate; Adenosine triphosphate; Carbon dioxide; CDP-Choline; CDP-ethanolamine; Choline; Cytidine monophosphate; Cytidine triphosphate; DG(20:3(5Z,8Z,11Z)/18:2(9Z,12Z)/0:0); Ethanolamine; Hydrogen Ion; O-Phosphoethanolamine; PC(20:3(5Z,8Z,11Z)/18:2(9Z,12Z)); PE(20:3(5Z,8Z,11Z)/18:2(9Z,12Z)); PE-NMe(20:3(5Z,8Z,11Z)/18:2(9Z,12Z)); PE-NMe2(20:3(5Z,8Z,11Z)/18:2(9Z,12Z)); Phosphorylcholine; PS(20:3(5Z,8Z,11Z)/18:2(9Z,12Z)); Pyrophosphate; S-Adenosylhomocysteine; S-Adenosylmethionine

## References
PMID 8307580, PMID 7918629, PMID 9148929, PMID 15489334, PMID 21183079, PMID 9714798, PMID 10706593, PMID 19468303